Bacteroides_massiliensis_B846dnLKV334 (opencobra/cobratoolbox): Arginine and proline metabolism
Organism: Phocaeicola massiliensis
25 reactions and 21 genes.

reaction | equation | compartment | EC | gene rule | PMID
1-Pyrroline-4-hydroxy-2-carboxylate aminohydrolase (decyclizing) | 1-Pyrroline-4-hydroxy-2-carboxylate + H2O + H+ <-> 2,5-Dioxopentanoate + Ammonium | cytosol | - | g.29559.CDS.3670 | -
N-acetylornithine carbamoyltransferase | N(2)-acetyl-L-ornithine + Carbamoyl phosphate -> N-Acetyl-L-citrulline + phosphate | cytosol | - | 1121098.3.peg.2515 | -
acetylornithine transaminase | N(2)-acetyl-L-ornithine + 2-Oxoglutarate <-> 2-acetamido-5-oxopentanoate + L-glutamate(1-) | cytosol | 2.6.1.11 | 1121098.3.peg.2534 | -
glutamate 5-kinase | ATP + L-glutamate(1-) -> ADP + L-Glutamate 5-phosphate | cytosol | 2.7.2.11 | 1121098.3.peg.2517 | -
Glutamate-5-semialdehyde dehydrogenase, reversible | L-Glutamate 5-phosphate + H+ + NADPH <-> L-Glutamate 5-semialdehyde + NADP+ + phosphate | cytosol | - | 1121098.3.peg.2516 | -
ornithine transacetylase | N(2)-acetyl-L-ornithine + L-glutamate(1-) <-> N-acetyl-L-glutamate(2-) + Ornithine | cytosol | 2.3.1.35 | 1121098.3.peg.2902 | -
acetylglutamate kinase | N-acetyl-L-glutamate(2-) + ATP -> N-acetyl-L-gamma-glutamyl phosphate(3-) + ADP | cytosol | 2.7.2.8 | 1121098.3.peg.2817 | -
putative succinylornthine synthesis (hypothetical reaction) | Ornithine + Succinate -> H2O + N2-Succinyl-L-ornithine | cytosol | - | - | -
N-succinyl-L-ornithine transcarbamylase | Carbamoyl phosphate + N2-Succinyl-L-ornithine -> phosphate + N-succinyl-L-citrulline | cytosol | - | - | -
N-succinyl-L-citrulline desuccinylase (spontaneous) | H2O + N-succinyl-L-citrulline -> L-citrulline + H+ + Succinate | cytosol | - | - | -
arginine decarboxylase | L-argininium(1+) + H+ -> agmatinium(2+) + CO2 | cytosol | 4.1.1.19 | g.29559.CDS.2977 | -
Agmantine deiminase | agmatinium(2+) + H2O -> N-Carbamoylputrescine + Ammonium | cytosol | - | g.29559.CDS.1120 | -
L-Erythro-4-Hydroxyglutamate:2-Oxoglutarate Aminotransferase | 2-Oxoglutarate + erythro-4-hydroxy-L-glutamate(1-) -> 4-hydroxy-2-oxoglutarate(2-) + L-glutamate(1-) | cytosol | 2.6.1.23 | g.29559.CDS.1013 or g.29559.CDS.2770 or g.29559.CDS.701 or g.29559.CDS.897 | -
2-dehydro-3-deoxy-phosphogluconate aldolase | 4-hydroxy-2-oxoglutarate(2-) <-> glyoxylate + pyruvate | cytosol | 4.1.3.16, 4.1.3.42 | (g.29559.CDS.1682 and g.29559.CDS.1682) or g.29559.CDS.1682 | -
gamma-glutamyl-gamma aminobutyric acid dehydrogenase | gamma-glutamyl-gamma-butyraldehyde + H2O + NADP+ <-> gamma-glutamyl-gamma aminobutyric acid + 2 H+ + NADPH | cytosol | 1.2.1.- | g.29559.CDS.294 | -
Gamma-glutamyl-gamma aminobutyric acid dehydrogenase, NAD | gamma-glutamyl-gamma-butyraldehyde + H2O + NAD+ <-> gamma-glutamyl-gamma aminobutyric acid + 2 H+ + NADH | cytosol | - | g.29559.CDS.294 | -
Hydroxyproline dehydratase | trans-4-hydroxy-L-proline -> 1-Pyrroline-5-carboxylate + H2O + H+ | cytosol | - | - | -
L-ProlineNADP+ 5-oxidoreductase | NADP+ + L-proline <-> 1-Pyrroline-5-carboxylate + 2 H+ + NADPH | cytosol | - | 1121098.3.peg.2530 | -
methylthioadenosine nucleosidase | 5-Methylthioadenosine + H2O -> 5-Methylthio-D-ribose + Adenine | cytosol | 3.2.2.16, 3.2.2.9 | g.29559.CDS.3968 and g.29559.CDS.3968 | -
L-ProlineNAD+ 5-Oxidoreductase | NAD+ + L-proline -> 1-Pyrroline-5-carboxylate + 2 H+ + NADH | cytosol | 1.5.1.2, 1.5.99.8 | g.29559.CDS.2230 | -
Proline Dehydrogenase | FAD + L-proline -> 1-Pyrroline-5-carboxylate + FADH2 + H+ | cytosol | 1.5.-.-, 1.5.99.8 | g.29559.CDS.1016 | -
Proline dehydrogenase (trans-4-Hydroxy-L-proline) | trans-4-hydroxy-L-proline + FAD <-> L-1-Pyrroline-3-hydroxy-5-carboxylate + FADH2 + H+ | cytosol | - | g.29559.CDS.1016 | -
Spermidine acetyltransferase | Acetyl-CoA + Spermidine -> N(1)-acetylspermidinium(2+) + CoA + H+ | cytosol | 2.3.1.57 | g.29559.CDS.259 | -
Spermidine acetyltransferase (N8) | Acetyl-CoA + Spermidine -> CoA + H+ + N(8)-acetylspermidinium(2+) | cytosol | 2.3.1.57, 2.6.1.29 | g.29559.CDS.259 | -
urease | H2O + 2 H+ + Urea -> CO2 + 2 Ammonium | cytosol | 3.5.1.5 | g.29559.CDS.1198 | -

Genes: g.29559.CDS.3670, 1121098.3.peg.2817, 1121098.3.peg.2515, 1121098.3.peg.2534, g.29559.CDS.1120, g.29559.CDS.2977, g.29559.CDS.1682, g.29559.CDS.1013, g.29559.CDS.2770, g.29559.CDS.701, g.29559.CDS.897, 1121098.3.peg.2516, g.29559.CDS.294, 1121098.3.peg.2517, g.29559.CDS.3968, 1121098.3.peg.2902, 1121098.3.peg.2530, g.29559.CDS.2230, g.29559.CDS.1016, g.29559.CDS.259, g.29559.CDS.1198